# Microbial metabolism in diverse environments - Amycolatopsis mediterranei U32 (part 1 of 3)
KEGG pathway amd01120
Organism: Amycolatopsis mediterranei U32 (Prokaryotes > Bacteria > Actinomycetota > Amycolatopsis)
Genes are placed on KEGG's reference pathway by orthology. The organism may not use every step.
Class: Pathway map

## Pentose phosphate pathway (Pentose phosphate cycle) (module M00004, complete in this genome)
1. beta-D-Glucose 6-phosphate <=> D-Glucono-1,5-lactone 6-phosphate. beta-D-Glucose 6-phosphate + NADP+ <=> D-Glucono-1,5-lactone 6-phosphate + NADPH + H+ (R02736, EC 1.1.1.363, 1.1.1.49). Catalysed by glucose-6-phosphate 1-dehydrogenase: zwf (AMED_2806). Alternatively: beta-D-Glucose 6-phosphate + NAD+ <=> D-Glucono-1,5-lactone 6-phosphate + NADH + H+ (R10907, EC 1.1.1.363). Catalysed by glucose-6-phosphate 1-dehydrogenase: zwf.
2. D-Glucono-1,5-lactone 6-phosphate <=> 6-Phospho-D-gluconate. D-Glucono-1,5-lactone 6-phosphate + H2O <=> 6-Phospho-D-gluconate (R02035, EC 3.1.1.31). Catalysed by 6-phosphogluconolactonase: pgl (AMED_2804); 6-phosphogluconolactonase: AMED_6066, AMED_9070.
3. 6-Phospho-D-gluconate <=> D-Ribulose 5-phosphate. 6-Phospho-D-gluconate + NADP+ <=> D-Ribulose 5-phosphate + CO2 + NADPH + H+ (R01528, EC 1.1.1.44). Catalysed by 6-phosphogluconate dehydrogenase: gnd (AMED_0003), gnd (AMED_0394). Alternatively: 6-Phospho-D-gluconate + NAD+ <=> D-Ribulose 5-phosphate + CO2 + NADH + H+ (R10221, EC 1.1.1.343). Catalysed by 6-phosphogluconate dehydrogenase: gnd.
4. D-Ribulose 5-phosphate <=> D-Xylulose 5-phosphate (R01529, EC 5.1.3.1). Catalysed by ribulose-phosphate 3-epimerase: rpe (AMED_2771).
5. From the product of step 3: D-Ribulose 5-phosphate <=> D-Ribose 5-phosphate. D-Ribose 5-phosphate <=> D-Ribulose 5-phosphate (R01056, EC 5.3.1.6). Catalysed by ribose 5-phosphate isomerase B: rpiB (AMED_6811).
6. D-Ribose 5-phosphate + D-Xylulose 5-phosphate <=> Sedoheptulose 7-phosphate + D-Glyceraldehyde 3-phosphate. Sedoheptulose 7-phosphate + D-Glyceraldehyde 3-phosphate <=> D-Ribose 5-phosphate + D-Xylulose 5-phosphate (R01641, EC 2.2.1.1). Catalysed by transketolase: AMED_0651, AMED_0652, AMED_2262, AMED_2263, tktA (AMED_2809).
7. Sedoheptulose 7-phosphate + D-Glyceraldehyde 3-phosphate <=> D-Erythrose 4-phosphate + D-Fructose 6-phosphate (R08575, EC 2.2.1.2). Catalysed by transaldolase: talA (AMED_2808).
8. D-Erythrose 4-phosphate + D-Xylulose 5-phosphate <=> D-Fructose 6-phosphate + D-Glyceraldehyde 3-phosphate. D-Fructose 6-phosphate + D-Glyceraldehyde 3-phosphate <=> D-Erythrose 4-phosphate + D-Xylulose 5-phosphate (R01067, EC 2.2.1.1). Catalysed by transketolase: AMED_0651, AMED_0652, AMED_2262, AMED_2263, tktA.
9. D-Fructose 6-phosphate <=> alpha-D-Glucose 6-phosphate. alpha-D-Glucose 6-phosphate <=> D-Fructose 6-phosphate (R13199, EC 5.3.1.9). Catalysed by glucose-6-phosphate isomerase: pgi (AMED_2807).
10. alpha-D-Glucose 6-phosphate <=> beta-D-Glucose 6-phosphate (R02739, EC 5.3.1.9). Catalysed by glucose-6-phosphate isomerase: pgi.

## Lysine degradation, bacteria, L-lysine => glutarate => succinate/acetyl-CoA (module M00957, complete in this genome)
1. L-Lysine <=> 5-Aminopentanamide. L-Lysine + Oxygen <=> 5-Aminopentanamide + CO2 + H2O (R00449, EC 1.13.12.2). Catalysed by lysine 2-monooxygenase: AMED_6946.
2. 5-Aminopentanamide <=> 5-Aminopentanoate. 5-Aminopentanamide + H2O <=> 5-Aminopentanoate + Ammonia (R02273, EC 3.5.1.30). Catalysed by 5-aminopentanamidase: AMED_6945.
3. 5-Aminopentanoate <=> 5-Oxopentanoate. 5-Aminopentanoate + 2-Oxoglutarate <=> 5-Oxopentanoate + L-Glutamate (R02274, EC 2.6.1.48). Catalysed by 4-aminobutyrate aminotransferase / (S)-3-amino-2-methylpropionate transaminase / 5-aminovalerate transaminase: gabT (AMED_1196).
4. 5-Oxopentanoate <=> Glutarate. 5-Oxopentanoate + NAD+ + H2O <=> Glutarate + NADH + H+ (R02401, EC 1.2.1.20). Catalysed by succinate-semialdehyde dehydrogenase / glutarate-semialdehyde dehydrogenase: gabD (AMED_2475), gabD (AMED_3840), gabD (AMED_4110), gabD (AMED_5916), gabD (AMED_7877).
5. Glutarate + 2-Oxoglutarate <=> (S)-2-Hydroxyglutarate + Succinate. Reaction R12216. No gene is listed for this step.
6. (S)-2-Hydroxyglutarate <=> 2-Oxoglutarate. (S)-2-Hydroxyglutarate + Quinone <=> 2-Oxoglutarate + Hydroquinone (R12217, EC 1.1.5.13). Catalysed by (S)-2-hydroxyglutarate dehydrogenase: AMED_0195.
7. From the product of step 4: Glutarate <=> Glutaryl-CoA. Glutarate + Succinyl-CoA <=> Glutaryl-CoA + Succinate (R13035, EC 2.8.3.-). Catalysed by glutaryl-CoA transferase: AMED_7274.
8. Glutaryl-CoA <=> Crotonoyl-CoA. Glutaryl-CoA + Electron-transferring flavoprotein <=> Crotonoyl-CoA + Reduced electron-transferring flavoprotein + CO2 (R02488, EC 1.3.8.6). Catalysed by glutaryl-CoA dehydrogenase: gcdH (AMED_2266), gcdH (AMED_6370), gcdH (AMED_6469).
9. Crotonoyl-CoA <=> (S)-3-Hydroxybutanoyl-CoA. (S)-3-Hydroxybutanoyl-CoA <=> Crotonoyl-CoA + H2O (R03026, EC 4.2.1.17). Catalysed by enoyl-CoA hydratase: paaG (AMED_0542), paaG (AMED_1614); 3-hydroxyacyl-CoA dehydrogenase / enoyl-CoA hydratase / 3-hydroxybutyryl-CoA epimerase: fadB (AMED_7893).
10. (S)-3-Hydroxybutanoyl-CoA <=> Acetoacetyl-CoA. (S)-3-Hydroxybutanoyl-CoA + NAD+ <=> Acetoacetyl-CoA + NADH + H+ (R01975, EC 1.1.1.35). Catalysed by 3-hydroxyacyl-CoA dehydrogenase / enoyl-CoA hydratase / 3-hydroxybutyryl-CoA epimerase: fadB.
11. Acetoacetyl-CoA <=> Acetyl-CoA. 2 Acetyl-CoA <=> CoA + Acetoacetyl-CoA (R00238, EC 2.3.1.16, 2.3.1.9). Catalysed by acetyl-CoA C-acetyltransferase: atoB (AMED_1578), atoB (AMED_2550), atoB (AMED_2555), atoB (AMED_3382), atoB (AMED_3836), atoB (AMED_6955), atoB (AMED_7200), atoB (AMED_7894), atoB (AMED_8108), atoB (AMED_9234); acetyl-CoA acyltransferase: atoB (AMED_2550), atoB (AMED_3382), atoB (AMED_3836), fadA (AMED_2631), fadA (AMED_3855), fadA (AMED_4613), fadA (AMED_7190).

## Trans-cinnamate degradation, trans-cinnamate => acetyl-CoA (module M00545, complete in this genome)
1. trans-Cinnamate <=> cis-3-(3-Carboxyethenyl)-3,5-cyclohexadiene-1,2-diol. trans-Cinnamate + Oxygen + NADH + H+ <=> cis-3-(3-Carboxyethenyl)-3,5-cyclohexadiene-1,2-diol + NAD+ (R06783, EC 1.14.12.19). Catalysed by 3-phenylpropionate/trans-cinnamate dioxygenase ferredoxin reductase component: hcaD (AMED_0391), AMED_1829, AMED_4383; 3-phenylpropionate/trans-cinnamate dioxygenase ferredoxin component: hcaC (AMED_7562), hcaC (AMED_7994).
2. cis-3-(3-Carboxyethenyl)-3,5-cyclohexadiene-1,2-diol <=> trans-2,3-Dihydroxycinnamate. Reaction R06785. No gene is listed for this step.
3. From the substrate of step 1: trans-Cinnamate => trans-3-Hydroxycinnamate. Reaction R06781. No gene is listed for this step.
4. trans-3-Hydroxycinnamate <=> trans-2,3-Dihydroxycinnamate. trans-3-Hydroxycinnamate + Oxygen + NADH + H+ <=> trans-2,3-Dihydroxycinnamate + H2O + NAD+ (R06787, EC 1.14.13.127). Catalysed by 3-(3-hydroxy-phenyl)propionate hydroxylase: mhpA (AMED_5351).
5. trans-2,3-Dihydroxycinnamate <=> 2-Hydroxy-6-ketononatrienedioate. trans-2,3-Dihydroxycinnamate + Oxygen <=> 2-Hydroxy-6-ketononatrienedioate (R06788, EC 1.13.11.16). Catalysed by 2,3-dihydroxyphenylpropionate 1,2-dioxygenase: mhpB (AMED_5706).
6. 2-Hydroxy-6-ketononatrienedioate <=> 2-Hydroxy-2,4-pentadienoate. 2-Hydroxy-6-ketononatrienedioate + H2O <=> 2-Hydroxy-2,4-pentadienoate + Fumarate (R06789, EC 3.7.1.14). Catalysed by 2-hydroxy-6-oxonona-2,4-dienedioate hydrolase: mhpC (AMED_5705).
7. 2-Hydroxy-2,4-pentadienoate <=> 4-Hydroxy-2-oxopentanoate. 2-Hydroxy-2,4-pentadienoate + H2O <=> 4-Hydroxy-2-oxopentanoate (R02601, EC 4.2.1.80). Catalysed by 2-keto-4-pentenoate hydratase: AMED_8623.
8. 4-Hydroxy-2-oxopentanoate <=> Acetaldehyde. Acetaldehyde + Pyruvate <=> 4-Hydroxy-2-oxopentanoate (R00750, EC 4.1.3.39). Catalysed by 4-hydroxy 2-oxovalerate aldolase: mhpE (AMED_4220).
9. Acetaldehyde <=> Acetyl-CoA. Acetaldehyde + CoA + NAD+ <=> Acetyl-CoA + NADH + H+ (R00228, EC 1.2.1.10). Catalysed by acetaldehyde dehydrogenase: mhpF (AMED_4219).

## Ectoine biosynthesis, aspartate => ectoine (module M00033, complete in this genome)
1. L-Aspartate <=> 4-Phospho-L-aspartate. ATP + L-Aspartate <=> ADP + 4-Phospho-L-aspartate (R00480, EC 2.7.2.4). Catalysed by aspartate kinase: lysC (AMED_8883).
2. 4-Phospho-L-aspartate <=> L-Aspartate 4-semialdehyde. L-Aspartate 4-semialdehyde + Orthophosphate + NADP+ <=> 4-Phospho-L-aspartate + NADPH + H+ (R02291, EC 1.2.1.11). Catalysed by aspartate-semialdehyde dehydrogenase: asd (AMED_8882).
3. L-Aspartate 4-semialdehyde <=> L-2,4-Diaminobutanoate. L-Glutamate + L-Aspartate 4-semialdehyde <=> 2-Oxoglutarate + L-2,4-Diaminobutanoate (R06977, EC 2.6.1.76). Catalysed by diaminobutyrate-2-oxoglutarate transaminase: ectB (AMED_8596).
4. L-2,4-Diaminobutanoate <=> N(gamma)-Acetyldiaminobutyrate. L-2,4-Diaminobutanoate + Acetyl-CoA <=> N(gamma)-Acetyldiaminobutyrate + CoA (R06978, EC 2.3.1.178). Catalysed by L-2,4-diaminobutyric acid acetyltransferase: ectA (AMED_8597).
5. N(gamma)-Acetyldiaminobutyrate <=> Ectoine. N(gamma)-Acetyldiaminobutyrate <=> H2O + Ectoine (R06979, EC 4.2.1.108). Catalysed by L-ectoine synthase: ectC (AMED_8595).

## Entner-Doudoroff pathway, glucose-6P => glyceraldehyde-3P + pyruvate (module M00008, complete in this genome)
1. beta-D-Glucose 6-phosphate <=> D-Glucono-1,5-lactone 6-phosphate. Reaction R02736 (zwf), as in step 1 of module M00004.
2. D-Glucono-1,5-lactone 6-phosphate <=> 6-Phospho-D-gluconate. Reaction R02035 (pgl, AMED_6066, AMED_9070), as in step 2 of module M00004.
3. 6-Phospho-D-gluconate <=> 2-Dehydro-3-deoxy-6-phospho-D-gluconate. 6-Phospho-D-gluconate <=> 2-Dehydro-3-deoxy-6-phospho-D-gluconate + H2O (R02036, EC 4.2.1.12). Catalysed by phosphogluconate dehydratase: edd (AMED_2349).
4. 2-Dehydro-3-deoxy-6-phospho-D-gluconate <=> D-Glyceraldehyde 3-phosphate + Pyruvate (R05605, EC 4.1.2.14). Catalysed by 2-dehydro-3-deoxyphosphogluconate aldolase / (4S)-4-hydroxy-2-oxoglutarate aldolase: eda (AMED_2348), eda (AMED_7720).

## Assimilatory sulfate reduction, sulfate => H2S (module M00176, complete in this genome)
1. Sulfate <=> Adenylyl sulfate. ATP + Sulfate <=> Diphosphate + Adenylyl sulfate (R00529, EC 2.7.7.4). Catalysed by bifunctional enzyme CysN/CysC: cysC (AMED_2845); sulfate adenylyltransferase subunit 1: cysN (AMED_6660); sulfate adenylyltransferase subunit 2: cysD (AMED_2846), cysD (AMED_6659).
2. Adenylyl sulfate <=> 3'-Phosphoadenylyl sulfate. ATP + Adenylyl sulfate <=> ADP + 3'-Phosphoadenylyl sulfate (R00509, EC 2.7.1.25). Catalysed by bifunctional enzyme CysN/CysC: cysC.
3. 3'-Phosphoadenylyl sulfate <=> Sulfite. Thioredoxin + 3'-Phosphoadenylyl sulfate <=> Thioredoxin disulfide + Sulfite + Adenosine 3',5'-bisphosphate (R02021, EC 1.8.4.8). Catalysed by phosphoadenosine phosphosulfate reductase: cysH (AMED_6658).
4. Sulfite <=> Hydrogen sulfide. Hydrogen sulfide + 6 Oxidized ferredoxin + 3 H2O <=> Sulfite + 6 Reduced ferredoxin + 6 H+ (R00859, EC 1.8.7.1). Catalysed by sulfite reductase (ferredoxin): nirA (AMED_6656).

## Reductive pentose phosphate cycle (Calvin cycle) (module M00165, partly present)
1. CO2 + D-Ribulose 1,5-bisphosphate <=> 3-Phospho-D-glycerate. Reaction R00024. No gene is listed for this step.
2. 3-Phospho-D-glycerate <=> 3-Phospho-D-glyceroyl phosphate. ATP + 3-Phospho-D-glycerate <=> ADP + 3-Phospho-D-glyceroyl phosphate (R01512, EC 2.7.2.3). Catalysed by phosphoglycerate kinase: pgk (AMED_2799).
3. 3-Phospho-D-glyceroyl phosphate <=> D-Glyceraldehyde 3-phosphate. D-Glyceraldehyde 3-phosphate + Orthophosphate + NAD+ <=> 3-Phospho-D-glyceroyl phosphate + NADH + H+ (R01061, EC 1.2.1.12). Catalysed by glyceraldehyde 3-phosphate dehydrogenase (phosphorylating): gapA (AMED_2798).
4. D-Glyceraldehyde 3-phosphate <=> Glycerone phosphate (R01015, EC 5.3.1.1). Catalysed by triosephosphate isomerase (TIM): tpiA (AMED_2800).
5. D-Glyceraldehyde 3-phosphate + Glycerone phosphate <=> D-Fructose 1,6-bisphosphate. D-Fructose 1,6-bisphosphate <=> Glycerone phosphate + D-Glyceraldehyde 3-phosphate (R01068, EC 4.1.2.13). Catalysed by fructose-bisphosphate aldolase, class II: fbaA (AMED_3923), fbaA (AMED_9110).
6. D-Fructose 1,6-bisphosphate <=> D-Fructose 6-phosphate. D-Fructose 1,6-bisphosphate + H2O <=> D-Fructose 6-phosphate + Orthophosphate (R00762, EC 3.1.3.11). Catalysed by fructose-1,6-bisphosphatase II: glpX (AMED_8059).
7. D-Fructose 6-phosphate + D-Glyceraldehyde 3-phosphate <=> D-Erythrose 4-phosphate + D-Xylulose 5-phosphate. Reaction R01067 (AMED_0651, AMED_0652, AMED_2262, AMED_2263, tktA), as in step 8 of module M00004.
8. D-Erythrose 4-phosphate + Glycerone phosphate <=> Sedoheptulose 1,7-bisphosphate. Sedoheptulose 1,7-bisphosphate <=> Glycerone phosphate + D-Erythrose 4-phosphate (R01829, EC 4.1.2.13). Catalysed by fructose-bisphosphate aldolase, class II: fbaA.
9. From the product of step 7: D-Erythrose 4-phosphate + D-Fructose 6-phosphate <=> Sedoheptulose 7-phosphate + D-Glyceraldehyde 3-phosphate. Reaction R08575 (talA), as in step 7 of module M00004.
10. From the product of step 8: Sedoheptulose 1,7-bisphosphate <=> Sedoheptulose 7-phosphate. Reaction R01845. No gene is listed for this step.
11. Sedoheptulose 7-phosphate + D-Glyceraldehyde 3-phosphate <=> D-Ribose 5-phosphate + D-Xylulose 5-phosphate. Reaction R01641 (AMED_0651, AMED_0652, AMED_2262, AMED_2263, tktA), as in step 6 of module M00004.
12. D-Ribose 5-phosphate <=> D-Ribulose 5-phosphate. Reaction R01056 (rpiB), as in step 5 of module M00004.
13. From the product of step 11: D-Xylulose 5-phosphate <=> D-Ribulose 5-phosphate. Reaction R01529 (rpe), as in step 4 of module M00004.
14. D-Ribulose 5-phosphate <=> D-Ribulose 1,5-bisphosphate. Reaction R01523. No gene is listed for this step.

## Methylaspartate cycle (module M00740, partly present)
1. Oxaloacetate + Acetyl-CoA <=> Citrate. Citrate + CoA <=> Acetyl-CoA + H2O + Oxaloacetate (R00351, EC 2.3.3.1). Catalysed by citrate synthase: gltA (AMED_4853), gltA (AMED_8426), gltA (AMED_8451).
2. Citrate <=> cis-Aconitate. Citrate <=> cis-Aconitate + H2O (R01325, EC 4.2.1.3). Catalysed by aconitate hydratase: acnA (AMED_4955).
3. cis-Aconitate <=> Isocitrate. Isocitrate <=> cis-Aconitate + H2O (R01900, EC 4.2.1.3). Catalysed by aconitate hydratase: acnA.
4. Isocitrate <=> Oxalosuccinate. Isocitrate + NADP+ <=> Oxalosuccinate + NADPH + H+ (R01899, EC 1.1.1.42). Catalysed by isocitrate dehydrogenase: icd (AMED_0833).
5. Oxalosuccinate <=> 2-Oxoglutarate. Oxalosuccinate <=> 2-Oxoglutarate + CO2 (R00268, EC 1.1.1.42). Catalysed by isocitrate dehydrogenase: icd.
6. 2-Oxoglutarate <=> L-Glutamate. L-Glutamate + NADP+ + H2O <=> 2-Oxoglutarate + Ammonia + NADPH + H+ (R00248, EC 1.4.1.13, 1.4.1.3). Catalysed by glutamate dehydrogenase (NAD(P)+): AMED_1346, AMED_4966; glutamate synthase (NADPH) large chain: gltB (AMED_2306), gltB (AMED_7036); glutamate synthase (NADPH) small chain: gltD (AMED_2307), gltD (AMED_7037).
7. L-Glutamate <=> L-threo-3-Methylaspartate. L-threo-3-Methylaspartate <=> L-Glutamate (R00262, EC 5.4.99.1). Catalysed by methylaspartate mutase sigma subunit: AMED_4749, AMED_4797; methylaspartate mutase epsilon subunit: AMED_4750, AMED_4798.
8. L-threo-3-Methylaspartate <=> Mesaconate. Reaction R03696. No gene is listed for this step.
9. Mesaconate <=> 2-Methylfumaryl-CoA. Reaction R10904. No gene is listed for this step.
10. 2-Methylfumaryl-CoA <=> L-erythro-3-Methylmalyl-CoA. Reaction R05076. No gene is listed for this step.
11. L-erythro-3-Methylmalyl-CoA <=> Glyoxylate. Propanoyl-CoA + Glyoxylate <=> L-erythro-3-Methylmalyl-CoA (R00934, EC 4.1.3.24). Catalysed by malyl-CoA/(S)-citramalyl-CoA lyase: citE (AMED_0079).
12. Glyoxylate + Acetyl-CoA <=> L-Malyl-CoA. L-Malyl-CoA <=> Acetyl-CoA + Glyoxylate (R00473, EC 4.1.3.24). Catalysed by malyl-CoA/(S)-citramalyl-CoA lyase: citE.
13. L-Malyl-CoA <=> (S)-Malate. Reaction R10612. No gene is listed for this step.
14. (S)-Malate <=> Oxaloacetate. (S)-Malate + NAD+ <=> Oxaloacetate + NADH + H+ (R00342, EC 1.1.1.37). Catalysed by malate dehydrogenase: mdh (AMED_4640).

## Reductive citrate cycle (Arnon-Buchanan cycle) (module M00173, partly present)
1. Acetyl-CoA <=> Pyruvate. 2 Reduced ferredoxin + Acetyl-CoA + CO2 + 2 H+ <=> 2 Oxidized ferredoxin + Pyruvate + CoA (R01196, EC 1.2.7.11). Catalysed by 2-oxoglutarate/2-oxoacid ferredoxin oxidoreductase subunit alpha: korA (AMED_0541); 2-oxoglutarate/2-oxoacid ferredoxin oxidoreductase subunit beta: korB (AMED_0540).
2. Pyruvate <=> Phosphoenolpyruvate. Reaction R00199 or R00206. No gene is listed for this step.
3. Phosphoenolpyruvate <=> Oxaloacetate. Reaction R00345. No gene is listed for this step.
* Alternative to steps 2-3: Pyruvate <=> Oxaloacetate. ATP + Pyruvate + HCO3- <=> ADP + Orthophosphate + Oxaloacetate (R00344, EC 6.4.1.1). Catalysed by pyruvate carboxylase: pyc (AMED_1761).
4. Oxaloacetate <=> (S)-Malate. Reaction R00342 (mdh), as in step 14 of module M00740.
5. (S)-Malate <=> Fumarate. (S)-Malate <=> Fumarate + H2O (R01082, EC 4.2.1.2). Catalysed by fumarate hydratase, class I: AMED_2567; fumarate hydratase subunit alpha: fumA (AMED_7278); fumarate hydratase subunit beta: fumB (AMED_7279); fumarate hydratase, class II: fumC (AMED_8062).
6. Fumarate <=> Succinate. Quinone + Succinate <=> Hydroquinone + Fumarate (R02164, EC 1.3.5.1). Catalysed by succinate dehydrogenase flavoprotein subunit: sdhA (AMED_0850), sdhA (AMED_2352), sdhA (AMED_3220); succinate dehydrogenase iron-sulfur subunit: sdhB (AMED_0849), sdhB (AMED_2353), sdhB (AMED_3221); succinate dehydrogenase cytochrome b subunit: sdhC (AMED_0852), sdhC (AMED_3219); succinate dehydrogenase membrane anchor subunit: sdhD (AMED_0851).
7. Succinate <=> Succinyl-CoA. ATP + Succinate + CoA <=> ADP + Orthophosphate + Succinyl-CoA (R00405, EC 6.2.1.5). Catalysed by succinyl-CoA synthetase alpha subunit: sucD (AMED_0803), sucD (AMED_4569); succinyl-CoA synthetase beta subunit: sucC (AMED_0802), sucC (AMED_4570).
8. Succinyl-CoA <=> 2-Oxoglutarate. 2 Reduced ferredoxin + Succinyl-CoA + CO2 + 2 H+ <=> 2 Oxidized ferredoxin + 2-Oxoglutarate + CoA (R01197, EC 1.2.7.11, 1.2.7.3). Catalysed by 2-oxoglutarate/2-oxoacid ferredoxin oxidoreductase subunit alpha: korA; 2-oxoglutarate/2-oxoacid ferredoxin oxidoreductase subunit beta: korB.
9. 2-Oxoglutarate <=> Isocitrate. Isocitrate + NADP+ <=> 2-Oxoglutarate + CO2 + NADPH + H+ (R00267, EC 1.1.1.42). Catalysed by isocitrate dehydrogenase: icd.
10. Isocitrate <=> cis-Aconitate. Reaction R01900 (acnA), as in step 3 of module M00740.
11. cis-Aconitate <=> Citrate. Reaction R01325 (acnA), as in step 2 of module M00740.
12. Citrate <=> (3S)-Citryl-CoA. Reaction R01322. No gene is listed for this step.
13. (3S)-Citryl-CoA <=> Oxaloacetate + Acetyl-CoA. Reaction R00354. No gene is listed for this step.

## Catechol meta-cleavage, catechol => acetyl-CoA / 4-methylcatechol => propanoyl-CoA (module M00569, partly present)
1. Catechol <=> 2-Hydroxymuconate semialdehyde. Catechol + Oxygen <=> 2-Hydroxymuconate semialdehyde (R00816, EC 1.13.11.2). Catalysed by catechol 2,3-dioxygenase: AMED_7313.
2. 2-Hydroxymuconate semialdehyde <=> 2-Hydroxymuconate. Reaction R02762. No gene is listed for this step.
3. 2-Hydroxymuconate <=> gamma-Oxalocrotonate (R03966, EC 5.3.2.6). Catalysed by 4-oxalocrotonate tautomerase: AMED_8858.
4. gamma-Oxalocrotonate <=> 2-Hydroxy-2,4-pentadienoate. gamma-Oxalocrotonate <=> 2-Hydroxy-2,4-pentadienoate + CO2 (R02602, EC 4.1.1.77). Catalysed by 2-oxo-3-hexenedioate decarboxylase: AMED_8622.
5. 2-Hydroxy-2,4-pentadienoate <=> 4-Hydroxy-2-oxopentanoate. Reaction R02601 (AMED_8623), as in step 7 of module M00545.
6. 4-Hydroxy-2-oxopentanoate <=> Pyruvate + Acetaldehyde. Reaction R00750 (mhpE), as in step 8 of module M00545.
7. Acetaldehyde <=> Acetyl-CoA. Reaction R00228 (mhpF), as in step 9 of module M00545.
8. New starting compound: 4-Methylcatechol <=> 2-Hydroxy-5-methyl-cis,cis-muconic semialdehyde. 4-Methylcatechol + Oxygen <=> 2-Hydroxy-5-methyl-cis,cis-muconic semialdehyde (R05295, EC 1.13.11.2). Catalysed by catechol 2,3-dioxygenase: AMED_7313.
9. 2-Hydroxy-5-methyl-cis,cis-muconic semialdehyde <=> 2-Hydroxy-5-methyl-cis,cis-muconate. Reaction R05353. No gene is listed for this step.
10. 2-Hydroxy-5-methyl-cis,cis-muconate <=> 2-Oxo-5-methyl-cis-muconate (R05389, EC 5.3.2.6). Catalysed by 4-oxalocrotonate tautomerase: AMED_8858.
11. 2-Oxo-5-methyl-cis-muconate <=> 2-Hydroxy-cis-hex-2,4-dienoate. 2-Oxo-5-methyl-cis-muconate <=> 2-Hydroxy-cis-hex-2,4-dienoate + CO2 (R05374, EC 4.1.1.77). Catalysed by 2-oxo-3-hexenedioate decarboxylase: AMED_8622.
12. 2-Hydroxy-cis-hex-2,4-dienoate <=> 4-Hydroxy-2-oxohexanoic acid. Reaction R05864. No gene is listed for this step.
13. 4-Hydroxy-2-oxohexanoic acid <=> Pyruvate + Propanal. Reaction R05298. No gene is listed for this step.
14. Propanal <=> Propanoyl-CoA. Reaction R09097. No gene is listed for this step.

## Phenylacetate degradation, phenylaxetate => acetyl-CoA/succinyl-CoA (module M00878, partly present)
1. Phenylacetic acid <=> Phenylacetyl-CoA. ATP + Phenylacetic acid + CoA <=> AMP + Diphosphate + Phenylacetyl-CoA (R02539, EC 6.2.1.30). Catalysed by phenylacetate-CoA ligase: paaK (AMED_1561), paaK (AMED_3821).
2. Phenylacetyl-CoA <=> 2-(1,2-Epoxy-1,2-dihydrophenyl)acetyl-CoA. Phenylacetyl-CoA + Oxygen + NADPH + H+ <=> 2-(1,2-Epoxy-1,2-dihydrophenyl)acetyl-CoA + H2O + NADP+ (R09838, EC 1.14.13.149). Catalysed by ring-1,2-phenylacetyl-CoA epoxidase subunit PaaA: paaA (AMED_1564); ring-1,2-phenylacetyl-CoA epoxidase subunit PaaB: paaB (AMED_1565); ring-1,2-phenylacetyl-CoA epoxidase subunit PaaC: paaC (AMED_1566); ring-1,2-phenylacetyl-CoA epoxidase subunit PaaD: paaD (AMED_1567); ring-1,2-phenylacetyl-CoA epoxidase subunit PaaE: paaE (AMED_1568).
3. 2-(1,2-Epoxy-1,2-dihydrophenyl)acetyl-CoA <=> 2-Oxepin-2(3H)-ylideneacetyl-CoA (R09837, EC 5.3.3.18). Catalysed by 2-(1,2-epoxy-1,2-dihydrophenyl)acetyl-CoA isomerase: paaG (AMED_1060), paaG (AMED_3129), paaG (AMED_8398).
4. 2-Oxepin-2(3H)-ylideneacetyl-CoA <=> 3-Oxo-5,6-dehydrosuberyl-CoA semialdehyde. 2-Oxepin-2(3H)-ylideneacetyl-CoA + H2O <=> 3-Oxo-5,6-dehydrosuberyl-CoA semialdehyde (R09836, EC 3.3.2.12). Catalysed by oxepin-CoA hydrolase / 3-oxo-5,6-dehydrosuberyl-CoA semialdehyde dehydrogenase: paaZ (AMED_1563).
5. 3-Oxo-5,6-dehydrosuberyl-CoA semialdehyde <=> 3-Oxo-5,6-dehydrosuberyl-CoA. 3-Oxo-5,6-dehydrosuberyl-CoA semialdehyde + NADP+ + H2O <=> 3-Oxo-5,6-dehydrosuberyl-CoA + NADPH + H+ (R09820, EC 1.2.1.91). Catalysed by oxepin-CoA hydrolase / 3-oxo-5,6-dehydrosuberyl-CoA semialdehyde dehydrogenase: paaZ.
6. 3-Oxo-5,6-dehydrosuberyl-CoA <=> 5-Carboxy-2-pentenoyl-CoA. 3-Oxo-5,6-dehydrosuberyl-CoA + CoA <=> 5-Carboxy-2-pentenoyl-CoA + Acetyl-CoA (R09839, EC 2.3.1.223). Catalysed by 2-(1,2-epoxy-1,2-dihydrophenyl)acetyl-CoA isomerase: paaG.
7. 5-Carboxy-2-pentenoyl-CoA <=> (3S)-3-Hydroxyadipyl-CoA. 5-Carboxy-2-pentenoyl-CoA + H2O <=> (3S)-3-Hydroxyadipyl-CoA (R06942, EC 4.2.1.17). Catalysed by enoyl-CoA hydratase: paaG; 3-hydroxyacyl-CoA dehydrogenase / enoyl-CoA hydratase / 3-hydroxybutyryl-CoA epimerase: fadB.
8. (3S)-3-Hydroxyadipyl-CoA <=> 3-Oxoadipyl-CoA. (3S)-3-Hydroxyadipyl-CoA + NAD+ <=> 3-Oxoadipyl-CoA + NADH + H+ (R06941, EC 1.1.1.157, 1.1.1.35). Catalysed by 3-hydroxybutyryl-CoA dehydrogenase: paaH (AMED_4061), paaH (AMED_4765), paaH (AMED_7280), paaH (AMED_7745), paaH (AMED_8937), paaH (AMED_9025); 3-hydroxyacyl-CoA dehydrogenase / enoyl-CoA hydratase / 3-hydroxybutyryl-CoA epimerase: fadB.
9. 3-Oxoadipyl-CoA <=> Succinyl-CoA. Succinyl-CoA + Acetyl-CoA <=> CoA + 3-Oxoadipyl-CoA (R00829, EC 2.3.1.16). Catalysed by acetyl-CoA acyltransferase: atoB, fadA.

## F420 biosynthesis, archaea (module M00378, partly present)
1. 5-Amino-6-(1-D-ribitylamino)uracil <=> 5-Amino-5-(4-hydroxybenzyl)-6-(D-ribitylimino)-5,6-dihydrouracil. 5-Amino-6-(1-D-ribitylamino)uracil + L-Tyrosine + S-Adenosyl-L-methionine <=> 5-Amino-5-(4-hydroxybenzyl)-6-(D-ribitylimino)-5,6-dihydrouracil + Iminoglycine + L-Methionine + 5'-Deoxyadenosine (R12161, EC 2.5.1.147). Catalysed by FO synthase: fbiC (AMED_6904).
2. 5-Amino-5-(4-hydroxybenzyl)-6-(D-ribitylimino)-5,6-dihydrouracil <=> 7,8-Didemethyl-8-hydroxy-5-deazariboflavin. 5-Amino-5-(4-hydroxybenzyl)-6-(D-ribitylimino)-5,6-dihydrouracil + S-Adenosyl-L-methionine <=> 7,8-Didemethyl-8-hydroxy-5-deazariboflavin + Ammonia + L-Methionine + 5'-Deoxyadenosine (R12162, EC 4.3.1.32). Catalysed by FO synthase: fbiC.
3. New starting compound: (2S)-2-Phospholactate <=> (2S)-Lactyl-2-diphospho-5'-guanosine. (2S)-2-Phospholactate + GTP <=> (2S)-Lactyl-2-diphospho-5'-guanosine + Diphosphate (R09397, EC 2.7.7.68). Catalysed by 2-phospho-L-lactate/phosphoenolpyruvate guanylyltransferase: AMED_1729.
4. (2S)-Lactyl-2-diphospho-5'-guanosine + 7,8-Didemethyl-8-hydroxy-5-deazariboflavin <=> Coenzyme F420-0. 7,8-Didemethyl-8-hydroxy-5-deazariboflavin + (2S)-Lactyl-2-diphospho-5'-guanosine <=> Coenzyme F420-0 + GMP (R09398, EC 2.7.8.28). Catalysed by LPPG:FO 2-phospho-L-lactate transferase: cofD (AMED_1023).
5. Coenzyme F420-0 <=> Coenzyme F420-1. Coenzyme F420-0 + GTP + L-Glutamate <=> Coenzyme F420-1 + GDP + Orthophosphate (R09399, EC 6.3.2.31). Catalysed by dehydro coenzyme F420 reductase / coenzyme F420-0:L-glutamate ligase / coenzyme F420-1:gamma-L-glutamate ligase: AMED_1022.
6. Coenzyme F420-1 <=> Coenzyme F420. Coenzyme F420-1 + GTP + L-Glutamate <=> Coenzyme F420 + GDP + Orthophosphate (R09400, EC 6.3.2.34). Catalysed by dehydro coenzyme F420 reductase / coenzyme F420-0:L-glutamate ligase / coenzyme F420-1:gamma-L-glutamate ligase: AMED_1022.

## Xylene degradation, xylene => methylbenzoate (module M00537, partly present)
1. p-Xylene <=> 4-Methylbenzyl alcohol. Reaction R05288. No gene is listed for this step.
2. 4-Methylbenzyl alcohol <=> p-Tolualdehyde. 4-Methylbenzyl alcohol + NAD+ <=> p-Tolualdehyde + NADH + H+ (R05282, EC 1.1.1.90). Catalysed by aryl-alcohol dehydrogenase: AMED_3271.
3. p-Tolualdehyde <=> Toluate. p-Tolualdehyde + NADP+ + H2O <=> Toluate + NADPH + H+ (R05289, EC 1.2.1.28). Catalysed by benzaldehyde dehydrogenase (NAD): xylC (AMED_6566).
4. New starting compound: o-Xylene <=> 2-Methylbenzyl alcohol. Reaction R05442. No gene is listed for this step.
5. 2-Methylbenzyl alcohol <=> 2-Methylbenzaldehyde. 2-Methylbenzyl alcohol + NAD+ <=> 2-Methylbenzaldehyde + NADH + H+ (R05348, EC 1.1.1.90). Catalysed by aryl-alcohol dehydrogenase: AMED_3271.
6. 2-Methylbenzaldehyde <=> o-Toluate. 2-Methylbenzaldehyde + NADP+ + H2O <=> o-Toluate + NADPH + H+ (R05663, EC 1.2.1.28). Catalysed by benzaldehyde dehydrogenase (NAD): xylC.
7. New starting compound: m-Xylene <=> 3-Methylbenzyl alcohol. Reaction R05443. No gene is listed for this step.
8. 3-Methylbenzyl alcohol <=> 3-Methylbenzaldehyde. 3-Methylbenzyl alcohol + NAD+ <=> 3-Methylbenzaldehyde + NADH + H+ (R05347, EC 1.1.1.90). Catalysed by aryl-alcohol dehydrogenase: AMED_3271.
9. 3-Methylbenzaldehyde <=> m-Methylbenzoate. 3-Methylbenzaldehyde + NADP+ + H2O <=> m-Methylbenzoate + NADPH + H+ (R05664, EC 1.2.1.28). Catalysed by benzaldehyde dehydrogenase (NAD): xylC.

## Assimilatory nitrate reduction, nitrate => ammonia (module M00531, partly present)
1. Nitrate <=> Nitrite. Nitrite + Acceptor + H2O <=> Nitrate + Reduced acceptor (R00798, EC 1.7.99.-). Catalysed by assimilatory nitrate reductase electron transfer subunit: nasC (AMED_1122); assimilatory nitrate reductase catalytic subunit: nasA (AMED_1121).
2. Nitrite <=> Ammonia. Ammonia + 3 NAD+ + 2 H2O <=> Nitrite + 3 NADH + 3 H+ (R00787, EC 1.7.1.15). Catalysed by nitrite reductase (NADH) large subunit: nasB (AMED_1124); nitrite reductase (NADH) small subunit: nasD (AMED_1125).

## Toluene degradation, toluene => benzoate (module M00538, partly present)
1. Toluene <=> Benzyl alcohol. Reaction R02550. No gene is listed for this step.
2. Benzyl alcohol <=> Benzaldehyde. Benzyl alcohol + NAD+ <=> Benzaldehyde + NADH + H+ (R01763, EC 1.1.1.90). Catalysed by aryl-alcohol dehydrogenase: AMED_3271.
3. Benzaldehyde <=> Benzoate. Benzaldehyde + NAD+ + H2O <=> Benzoate + NADH + H+ (R01419, EC 1.2.1.28). Catalysed by benzaldehyde dehydrogenase (NAD): xylC.

## Catechol ortho-cleavage, catechol => 3-oxoadipate (module M00568, partly present)
1. Catechol <=> cis,cis-Muconate. Reaction R00817. No gene is listed for this step.
2. cis,cis-Muconate <=> (S)-5-Oxo-2,5-dihydrofuran-2-acetate (R06989, EC 5.5.1.1). Catalysed by muconate cycloisomerase: AMED_5071.
3. (S)-5-Oxo-2,5-dihydrofuran-2-acetate <=> 2-Oxo-2,3-dihydrofuran-5-acetate. Reaction R06990. No gene is listed for this step.
4. 2-Oxo-2,3-dihydrofuran-5-acetate <=> 3-Oxoadipate. 2-Oxo-2,3-dihydrofuran-5-acetate + H2O <=> 3-Oxoadipate (R02991, EC 3.1.1.24). Catalysed by 3-oxoadipate enol-lactonase: pcaD (AMED_1862), pcaD (AMED_7261), pcaD (AMED_7263).

## Further reactions
* Acetyl-CoA <=> Malonyl-CoA. ATP + Acetyl-CoA + HCO3- <=> ADP + Orthophosphate + Malonyl-CoA (R00742, EC 6.4.1.2). Catalysed by acetyl-CoA/propionyl-CoA/long-chain acyl-CoA carboxylase, biotin carboxylase, biotin carboxyl carrier protein: AMED_0934.
* 3-Hydroxypropionyl-CoA <=> Propenoyl-CoA. 3-Hydroxypropionyl-CoA <=> Propenoyl-CoA + H2O (R03045, EC 4.2.1.17). Catalysed by enoyl-CoA hydratase: paaG; 3-hydroxyacyl-CoA dehydrogenase / enoyl-CoA hydratase / 3-hydroxybutyryl-CoA epimerase: fadB.
* Propanoyl-CoA <=> (S)-Methylmalonyl-CoA. ATP + Propanoyl-CoA + HCO3- <=> ADP + Orthophosphate + (S)-Methylmalonyl-CoA (R01859, EC 6.4.1.3). Catalysed by propionyl-CoA carboxylase beta subunit: AMED_3369; acetyl-CoA/propionyl-CoA/long-chain acyl-CoA carboxylase, biotin carboxylase, biotin carboxyl carrier protein: AMED_0934; propionyl-CoA/long-chain acyl-CoA carboxylase carboxyl transferase subunit: AMED_0946; acyl-CoA carboxylase epsilon subunit: AMED_0945.
* (S)-Methylmalonyl-CoA <=> (R)-Methylmalonyl-CoA. (R)-Methylmalonyl-CoA <=> (S)-Methylmalonyl-CoA (R02765, EC 5.1.99.1). Catalysed by methylmalonyl-CoA/ethylmalonyl-CoA epimerase: mce (AMED_1577).
